Arginine and Proline Metabolism in Klebsiella pneumoniae strain KP7362
Subsystem of iYL1228 strain model KP7362, a genome-scale metabolic model of Klebsiella pneumoniae strain KP7362. It holds 33 reactions and 39 genes.

1. Acetylornithine deacetylase, EC 3.5.1.14, 3.5.1.16
   N2-Acetyl-L-ornithine + H2O => Acetate + Ornithine  (cytosol)
   Genes: argE [KPN_04246]

2. Ornithine carbamoyltransferase, EC 2.1.3.3
   Carbamoyl phosphate + Ornithine <=> L-Citrulline + H+ + Phosphate  (cytosol)
   Genes: argI [KPN_04659]

3. Argininosuccinate synthase, EC 6.3.4.5
   L-Aspartate + ATP C10H12N5O13P3 + L-Citrulline => AMP C10H12N5O7P + N(omega)-(L-Arginino)succinate + H+ + Diphosphate  (cytosol)
   Genes: argG [KPN_03580] or argH [KPN_04249]

4. Argininosuccinate lyase, EC 4.3.2.1
   N(omega)-(L-Arginino)succinate <=> L-Arginine + Fumarate  (cytosol)
   Genes: argG [KPN_03580] or argH [KPN_04249]

5. Arginine succinyltransferase, EC 2.3.1.109
   L-Arginine + Succinyl-CoA => CoA + H+ + N2-Succinyl-L-arginine  (cytosol)
   Genes: astA [KPN_01222] or KPN_01494

6. Succinylarginine dihydrolase, EC 3.5.3.23
   2 H2O + 2 H+ + N2-Succinyl-L-arginine => CO2 + 2 Ammonium + N2-Succinyl-L-ornithine  (cytosol)
   Genes: KPN_01496 or astB [KPN_01224]

7. Succinylornithine transaminase, EC 2.6.1.81
   2-Oxoglutarate + N2-Succinyl-L-ornithine => L-Glutamate + N2-Succinyl-L-glutamate 5-semialdehyde  (cytosol)
   Genes: argD [KPN_03745] or KPN_01493 or argD [KPN_01221]

8. N-acetylglutamate synthase, EC 2.3.1.1
   Acetyl-CoA + L-Glutamate => N-Acetyl-L-glutamate + CoA + H+  (cytosol)
   Genes: argA [KPN_03226]

9. Acetylglutamate kinase, EC 2.7.2.8
   N-Acetyl-L-glutamate + ATP C10H12N5O13P3 => N-Acetyl-L-glutamyl 5-phosphate + ADP C10H12N5O10P2  (cytosol)
   Genes: argB [KPN_04248]

10. N-acetyl-g-glutamyl-phosphate reductase, EC 1.2.1.38
   N-Acetyl-L-glutamate 5-semialdehyde + NADP+ + Phosphate <=> N-Acetyl-L-glutamyl 5-phosphate + H+ + NADPH  (cytosol)
   Genes: argC [KPN_04247]

11. Acetylornithine transaminase, EC 2.6.1.11
   N2-Acetyl-L-ornithine + 2-Oxoglutarate <=> N-Acetyl-L-glutamate 5-semialdehyde + L-Glutamate  (cytosol)
   Genes: argD [KPN_03745] or KPN_01493 or argD [KPN_01221]

12. N-acetylornithine deacetylase
   N-Acetyl-L-glutamate 5-semialdehyde + H2O => Acetate + L-Glutamate 5-semialdehyde  (cytosol)
   Genes: argE [KPN_04246]

13. L-glutamate 5-semialdehyde dehydratase (spontaneous)
   L-Glutamate 5-semialdehyde => 1-Pyrroline-5-carboxylate + H2O + H+  (cytosol)
   Genes: KPN_SPONT

14. 1-pyrroline-5-carboxylate dehydrogenase, EC 1.2.1.88, 1.5.1.12
   1-Pyrroline-5-carboxylate + 2 H2O + NAD+ => L-Glutamate + H+ + NADH  (cytosol)
   Genes: putA [KPN_01041]

15. Glutamate 5-kinase, EC 2.7.2.11
   ATP C10H12N5O13P3 + L-Glutamate => ADP C10H12N5O10P2 + L-Glutamate 5-phosphate  (cytosol)
   Genes: proB [KPN_00281]

16. Glutamate-5-semialdehyde dehydrogenase, EC 1.2.1.41
   L-Glutamate 5-phosphate + H+ + NADPH => L-Glutamate 5-semialdehyde + NADP+ + Phosphate  (cytosol)
   Genes: proA [KPN_00280]

17. Pyrroline-5-carboxylate reductase, EC 1.5.1.2
   1-Pyrroline-5-carboxylate + 2 H+ + NADPH => NADP+ + L-Proline  (cytosol)
   Genes: proC [KPN_00329]

18. Proline dehydrogenase, EC 1.5.-.-, 1.5.99.8
   FAD + L-Proline => 1-Pyrroline-5-carboxylate + FADH2 + H+  (cytosol)
   Genes: putA [KPN_01041]

19. Ornithine Decarboxylase, EC 4.1.1.17
   H+ + Ornithine => CO2 + Putrescine  (cytosol)
   Genes: speC [KPN_03397]

20. Putrescine Transaminase, EC 2.6.1.29, 2.6.1.82
   2-Oxoglutarate + Putrescine => 4-Aminobutanal + L-Glutamate  (cytosol)
   Genes: ygjG [KPN_03501]

21. Aminobutyraldehyde dehydrogenase, EC 1.2.1.-, 1.2.1.19, 1.2.1.3
   4-Aminobutanal + H2O + NAD+ => 4-Aminobutanoate + 2 H+ + NADH  (cytosol)
   Genes: ydcW [KPN_01924]

22. 4-aminobutyrate transaminase, EC 2.6.1.19
   4-Aminobutanoate + 2-Oxoglutarate => L-Glutamate + Succinic semialdehyde  (cytosol)
   Genes: gabT [KPN_00255] or KPN_03825

23. Succinate-semialdehyde dehydrogenase (NADP), EC 1.2.1.16, 1.2.1.79
   H2O + NADP+ + Succinic semialdehyde => 2 H+ + NADPH + Succinate  (cytosol)
   Genes: gabD [KPN_00256] or KPN_04772

24. Spermidine synthase, EC 2.5.1.16
   S-Adenosylmethioninamine + Putrescine => 5-Methylthioadenosine + H+ + Spermidine  (cytosol)
   Genes: speE [KPN_00127]

25. Methylthioadenosine nucleosidase, EC 3.2.2.16, 3.2.2.9
   5-Methylthioadenosine + H2O => 5-Methylthio-D-ribose + Adenine  (cytosol)
   Genes: pfs [KPN_00174]

26. Glutathionylspermidine synthetase, EC 6.3.1.8, 6.3.1.9
   ATP C10H12N5O13P3 + Reduced glutathione + Spermidine => ADP C10H12N5O10P2 + Glutathionylspermidine + H+ + Phosphate  (cytosol)
   Genes: gss [KPN_03416]

27. Glutathionylspermidine amidase, EC 3.5.1.-, 3.5.1.78
   Glutathionylspermidine + H2O => Reduced glutathione + Spermidine  (cytosol)
   Genes: gss [KPN_03416]

28. Adenosylmethionine decarboxylase, EC 4.1.1.50
   S-Adenosyl-L-methionine + H+ => S-Adenosylmethioninamine + CO2  (cytosol)
   Genes: speD [KPN_00126]

29. Agmatinase, EC 3.5.3.11
   Agmatine + H2O => Putrescine + Urea CH4N2O  (cytosol)
   Genes: speB [KPN_03373]

30. Aminopeptidase (pro-gly)
   H2O + L-Prolinylglycine => Glycine + L-Proline  (cytosol)
   Genes: pepN [KPN_00968] or pepB [KPN_02855] or pepD [KPN_00249] or pepA [KPN_04665]

31. Arginine decarboxylase, EC 4.1.1.19
   L-Arginine + H+ => Agmatine + CO2  (periplasm)
   Genes: speA [KPN_03374]

32. Carbamoyl-phosphate synthase (glutamine-hydrolysing), EC 6.3.5.5
   2 ATP C10H12N5O13P3 + L-Glutamine + H2O + Bicarbonate => 2 ADP C10H12N5O10P2 + Carbamoyl phosphate + L-Glutamate + 2 H+ + Phosphate  (cytosol)
   Genes: carA [KPN_00040] or carB [KPN_00041]

33. Succinylglutamate desuccinylase, EC 3.5.1.96
   H2O + N2-Succinyl-L-glutamate => L-Glutamate + Succinate  (cytosol)
   Genes: astE [KPN_01225] or KPN_01497